One subsystem of Path2Models BMID000000141020, a genome-scale metabolic model of Clostridium clariflavum (strain DSM 19732 / NBRC 101661 / EBR45): 16 reactions and 21 genes.
The model assigns no subsystems; reactions are grouped by the KEGG pathway of their KEGG reaction, so a group may be only a fragment of its pathway. Arrows are two-way because the pipeline did not curate directions.

1. L-Phenylalanine:2-oxoglutarate aminotransferase, EC 2.6.1.1, 2.6.1.24, 2.6.1.42, 2.6.1.5, 2.6.1.57, 2.6.1.58, 2.6.1.60, 2.6.1.7, 2.6.1.9
   2-oxoglutarate + L-phenylalanine <-> keto-phenylpyruvate + L-glutamate  (intracellular)
   Genes: Clocl_3928 or Clocl_1804 or Clocl_2562 or MetaCyc_GI2T_1801_MONOMER or MetaCyc_GI2T_2558_MONOMER or MetaCyc_GI2T_2719_MONOMER or MetaCyc_GI2T_3088_MONOMER

2. L-phenylalanine:NAD+ oxidoreductase (deaminating), EC 1.4.1.20, 1.4.1.9
   H2O + NAD(+) + L-phenylalanine <-> H(+) + NADH(2-) + NH4(+) + keto-phenylpyruvate  (intracellular)
   Genes: Clocl_1804 or Clocl_2562 or Clocl_3928

3. acetaldehyde:NAD+ oxidoreductase (CoA-acetylating), EC 1.2.1.10
   H(+) + NADH(2-) + acetyl-CoA(4-) <-> CoA + acetaldehyde + NAD(+)  (intracellular)
   Genes: Clocl_0117 or MetaCyc_GI2T_117_MONOMER

4. 4-hydroxy-2-oxopentanoate pyruvate-lyase (acetaldehyde-forming), EC 4.1.3.39
   pyruvate + acetaldehyde <-> 4-hydroxy-2-oxopentanoate  (intracellular)
   Genes: Clocl_3102

5. Phenylethylalcohol:NAD+ oxidoreductase, EC 1.1.1.1, 1.1.1.90
   H(+) + NADH(2-) + phenylacetaldehyde <-> 2-phenylethanol + NAD(+)  (intracellular)
   Genes: MetaCyc_GI2T_926_MONOMER or MetaCyc_GI2T_2195_MONOMER or MetaCyc_GI2T_2473_MONOMER or MetaCyc_GI2T_3750_MONOMER or MetaCyc_GI2T_4039_MONOMER

6. Phenylacetaldehyde:NAD+ oxidoreductase, EC 1.2.1.39, 1.2.1.5
   H2O + phenylacetaldehyde + NAD(+) <-> 2 H(+) + NADH(2-) + phenylacetate  (intracellular)

7. (S)-3-hydroxyacyl-CoA:NAD+ oxidoreductase, EC 1.1.1.157, 1.1.1.35
   H(+) + NADH(2-) + 3-oxoadipyl-CoA(5-) <-> 3-hydroxyadipyl-CoA + NAD(+)  (intracellular)

8. Phenylacetate:CoA ligase, EC 6.2.1.-, 6.2.1.30
   diphosphate(3-) + AMP + phenylacetyl-CoA(4-) <-> CoA + ATP + phenylacetate  (intracellular)
   Genes: Clocl_1735 or Clocl_2724 or MetaCyc_GI2T_1732_MONOMER

9. Phenethylamine:oxygen oxidoreductase (deaminating), EC 1.4.3.21, 1.4.3.22, 1.4.3.4, 1.4.3.6
   H2O + dioxygen + phenylethylamine <-> NH4(+) + hydrogen peroxide + phenylacetaldehyde  (intracellular)
   Genes: Clocl_0905 or MetaCyc_GI2T_903_MONOMER

10. L-Phenylalanine:oxygen oxidoreductase (deaminating), EC 1.4.3.2
   H2O + dioxygen + L-phenylalanine <-> NH4(+) + keto-phenylpyruvate + hydrogen peroxide  (intracellular)
   Genes: Clocl_1804 or Clocl_2562 or Clocl_3928

11. L-phenylalanine:pyruvate aminotransferase, EC 2.6.1.58
   pyruvate + L-phenylalanine <-> keto-phenylpyruvate + L-alanine zwitterion  (intracellular)
   Genes: Clocl_1804 or Clocl_2562 or Clocl_3928

12. L-phenylalanine carboxy-lyase (phenylethylamine-forming), EC 4.1.1.28, 4.1.1.53
   H(+) + L-phenylalanine <-> CO(2) + phenylethylamine  (intracellular)

13. 2-oxepin-2(3H)-ylideneacetyl-CoA hydrolyase, EC 3.7.1.16
   H2O + oxepin-CoA <-> 3-oxo-5,6-dehydrosuberyl-CoA semialdehyde  (intracellular)

14. 3-oxo-5,6-dehydrosuberyl-CoA semialdehyde:NADP+ oxidoreductase, EC 1.17.1.7
   H2O + 3-oxo-5,6-dehydrosuberyl-CoA semialdehyde + NADP(+) <-> 2 H(+) + 3-oxo-5,6-dehydrosuberyl-CoA + NADPH  (intracellular)

15. 2-(1,2-epoxy-1,2-dihydrophenyl)acetyl-CoA isomerase, EC 5.3.3.18
   oxepin-CoA <-> 2-(1,2-epoxy-1,2-dihydrophenyl)acetyl-CoA  (intracellular)
   Genes: MetaCyc_GI2T_1685_MONOMER

16. phenylacetyl-CoA:oxygen oxidoreductase (1,2-epoxidizing), EC 1.14.13.149
   H2O + 2-(1,2-epoxy-1,2-dihydrophenyl)acetyl-CoA + NADP(+) <-> H(+) + dioxygen + phenylacetyl-CoA(4-) + NADPH  (intracellular)

Subsystem: Phenylalanine metabolism